Steroid biosynthesis in Lactiplantibacillus plantarum
Subsystem of Lactobacillus plantarum strain P14 (Tjmoutinho/Lactobacillus), a genome-scale metabolic model of Lactiplantibacillus plantarum. It holds 4 reactions and 1 gene.
The model file names no subsystems; reactions are grouped by the subsystem or pathway that their identifiers have in BiGG, VMH, KEGG or MetaCyc, so a group may be only a fragment of its pathway.

1. rxn07312 (rxn07312_c), EC 2.1.1.41
   S-Adenosyl-L-methionine + Cycloartenol ⇌ S-Adenosyl-homocysteine + H+ + 24-Methylenecycloartanol  (cytosol)
   Genes: 1590_._351_._peg_._519

2. S-Adenosyl-L-methionine:zymosterol C-methyltransferase (rxn03063_c), EC 2.1.1.41
   S-Adenosyl-L-methionine + Zymosterol ⇌ S-Adenosyl-homocysteine + H+ + Fecosterol  (cytosol)
   Genes: 1590_._351_._peg_._519

3. (S)-2,3-Epoxysqualene mutase (cyclizing, lanosterol-forming) (rxn02290_c), EC 5.4.99.7
   Lanosterol → Squalene 2,3-oxide  (cytosol)

4. squalene,NADPH:oxygen oxidoreductase (2,3-epoxidizing) (rxn02063_c), EC 1.14.13.132, 1.14.99.7
   H2O + NADP + Squalene 2,3-oxide → NADPH + O2 + H+ + Supraene  (cytosol)